One subsystem of blankName (saracardoso/Metabolic_Models), a genome-scale metabolic model of Homo sapiens: 13 reactions and 29 genes.

- O2 + tetrahydrobiopterin + tryptophan -> 4alpha-hydroxytetrahydrobiopterin + 5-hydroxy-L-tryptophan in the cytosol. MAR04537 (EC 1.14.16.4), encoded by TPH1 or TPH2. Closed in the default model.
- 5-hydroxy-L-tryptophan + H+ -> CO2 + serotonin in the cytosol. MAR04545 (EC 4.1.1.28), encoded by DDC. PMID 11513473.
- acetyl-CoA + serotonin -> CoA + H+ + N-acetyl-serotonin in the cytosol. MAR04546 (EC 2.3.1.87), encoded by AANAT.
- N-acetyl-serotonin + SAM -> H+ + melatonin + SAH in the cytosol. MAR04547 (EC 2.1.1.4), encoded by ASMT.
- melatonin + O2 -> formyl-N-acetyl-5-methoxykynurenamine in the cytosol. MAR04550 (EC 1.13.11.52), encoded by IDO1 or IDO2. PMID 12044950, 12044950. Closed in the default model.
- hydroxide + melatonin -> melatonin radical in the cytosol. MAR04552, no gene assigned. PMID 12044950. Closed in the default model.
- H2O + O2 + serotonin -> 5-hydroxyindoleacetaldehyde + H+ + H2O2 + NH3 in the cytosol. MAR04558 (EC 1.4.3.4), encoded by MAOB or MAOA.
- 5-hydroxyindoleacetaldehyde + H2O + NAD+ -> 5-hydroxyindoleacetate + 2 H+ + NADH in the cytosol. MAR04559 (EC 1.2.1.3), encoded by ALDH3A2 or ALDH2 or ALDH1B1 or ALDH9A1 or ALDH7A1. PMID 8155713, 8605195. Closed in the default model.
- 5-hydroxyindoleacetaldehyde + H2O + O2 -> 5-hydroxyindoleacetate + H+ + H2O2 in the cytosol. MAR04560 (EC 1.2.3.1), encoded by AOX1. PMID 11569919, 16143537.
- 5-hydroxyindoleacetaldehyde + H+ + NADPH <-> 5-hydroxytryptophol + NADP+ in the cytosol. MAR04561 (EC 1.1.1.1), encoded by ADHFE1 or ADH6 or ADH1A or ADH7 or ADH1B or ADH5 or ADH4 or ADH1C. PMID 10336614, 10336614, 10336614.
- 5-hydroxytryptophol + SAM -> 5-methoxytryptophol + H+ + SAH in the cytosol. MAR04563 (EC 2.1.1.6), encoded by COMT or LRRC51 or TOMT. PMID 7743212, 11821057.
- 6-hydroxymelatonin + H+ -> hydroxide + melatonin in the cytosol. MAR04548 (EC 1.14.14.1), encoded by CYP1B1 or CYP1A1 or CYP1A2. PMID 12044950. Closed in the default model.
- cyclic-3-hydroxymelatonin + H2O -> hydroxide + melatonin radical in the cytosol. MAR04553, no gene assigned. PMID 12044950. Closed in the default model.

Subsystem: Serotonin and melatonin biosynthesis